Glycolysis / Gluconeogenesis in Gardnerella vaginalis
Subsystem of 2702.498 (emmamglass/bacterialvaginosis_interactions), a genome-scale metabolic model of Gardnerella vaginalis. It holds 17 reactions and 21 genes.
The model file names no subsystems; reactions are grouped by the subsystem or pathway that their identifiers have in BiGG, VMH, KEGG or MetaCyc, so a group may be only a fragment of its pathway.
Identifiers like salx:SALLE_v1c03860 are KEGG genes, often of other species, which seem to stand in for this genome's matching genes.

1. Phosphoglucomutase, EC 5.4.2.2, 5.4.2.5
   Glucose-1-phosphate ⇌ D-glucose-6-phosphate  (cytosol)
   Genes: salx:SALLE_v1c03860 or gvg:HMPREF0421_20388

2. Glucose-6-Phosphate Isomerase, EC 5.1.3.15, 5.3.1.9
   D-glucose-6-phosphate ⇌ beta-D-Glucose 6-phosphate  (cytosol)
   Genes: gva:HMPREF0424_0343 or sniv:SFSGTM_15350

3. Glucokinase, EC 2.7.1.1, 2.7.1.2
   beta-D-Glucose + ATP ⇌ beta-D-Glucose 6-phosphate + ADP + H+  (cytosol)
   Genes: gvh:HMPREF9231_0053

4. Glucose-6-Phosphate Isomerase, EC 5.3.1.9
   beta-D-Glucose 6-phosphate ⇌ D-fructose-6-phosphate  (cytosol)
   Genes: gva:HMPREF0424_0343 or sniv:SFSGTM_15350

5. 2-Phospho-D-glycerate 2,3-phosphomutase, EC 5.4.2.1, 5.4.2.11, 5.4.2.12
   3-Phosphoglycerate ⇌ 2-Phospho-D-glycerate  (cytosol)
   Genes: gvg:HMPREF0421_20538 or mib:UY43_C0001G0586 or bths:CNY62_11350 or bcho:BcFMB_06125

6. 14-3-2-protein, EC 4.2.1.11
   2-Phospho-D-glycerate ⇌ H2O + Phosphoenolpyruvate  (cytosol)
   Genes: gva:HMPREF0424_0662

7. ATP:pyruvate 2-O-phosphotransferase, EC 2.7.1.40
   ADP + Phosphoenolpyruvate + H+ ⇌ ATP + Pyruvate  (cytosol)
   Genes: gva:HMPREF0424_0607

8. (S)-Lactate:NAD+ oxidoreductase, EC 1.1.1.27
   L-Lactate + NAD ⇌ NADH + Pyruvate + H+  (cytosol)
   Genes: gvh:HMPREF9231_0845

9. pyruvate dehydrogenase E1 component alpha subunit, EC 1.2.4.1, 2.2.1.6, 4.1.1.1
   Pyruvate + TPP + H+ → CO2 + 2-Hydroxyethyl-ThPP  (cytosol)
   Genes: gva:HMPREF0424_1043

10. 3-PGK, EC 2.7.2.3
   ATP + 3-Phosphoglycerate ⇌ ADP + 1,3-Bisphospho-D-glycerate  (cytosol)
   Genes: gvg:HMPREF0421_20767 or dsd:GD606_04755

11. 3-phosphoglyceraldehyde dehydrogenase, EC 1.2.1.12, 1.2.1.59
   NAD + Phosphate + Glyceraldehyde3-phosphate ⇌ 1,3-Bisphospho-D-glycerate + NADH + H+  (cytosol)
   Genes: gva:HMPREF0424_0471

12. ALCOHOL-DEHYDROG-RXN, EC 1.1.1.1, 1.1.1.71
   Ethanol + NAD ⇌ NADH + H+ + Acetaldehyde  (cytosol)
   Genes: gva:HMPREF0424_0254

13. 1,6-Diphosphofructose aldolase, EC 4.1.2.13
   1,6-di-O-phosphonato-beta-D-fructofuranose ⇌ Glycerone-phosphate + Glyceraldehyde3-phosphate  (cytosol)
   Genes: gva:HMPREF0424_0114

14. Triosephosphate Isomerase, EC 5.3.1.1
   Glyceraldehyde3-phosphate ⇌ Glycerone-phosphate  (cytosol)
   Genes: tgy:X802_05030 or gva:HMPREF0424_0907

15. Alpha-D-Glucose-1-Phosphate Phosphohydrolase, EC 3.1.3.10
   H2O + Glucose-1-phosphate → Phosphate + ALPHA-D-GLUCOSE  (cytosol)
   Genes: gvh:HMPREF9231_1023

16. ATP:alpha-D-glucose 6-phosphotransferase, EC 2.7.1.1, 2.7.1.2
   ALPHA-D-GLUCOSE + ATP ⇌ 6-O-phosphonato-alpha-D-glucopyranose + ADP + H+  (cytosol)
   Genes: gvh:HMPREF9231_0053

17. RXN-6182, EC 5.3.1.9
   6-O-phosphonato-alpha-D-glucopyranose ⇌ 6-O-phosphonato-beta-D-fructofuranose  (cytosol)
   Genes: gva:HMPREF0424_0343 or sniv:SFSGTM_15350